One subsystem of AGORA2 Helicobacter pylori Hp H 43, a genome-scale metabolic model of Helicobacter pylori Hp H 43, version 2.01: 3 reactions and 4 genes.
Reactions are grouped by the subsystem they have in other AGORA2 strains.

1. Inositol-1, 4, 5-Trisphosphate 3-Kinase
   ATP + 1D-myo-inositol 1,4,5-trisphosphate(6-) -> ADP + H+ + 1D-myo-inositol 1,3,4,5-tetrakisphosphate(8-)  (cytoplasm)
   Genes: WP_000833912.1 or AYS17_RS05455
   MetaNetX MNXR101564

2. myo-Inositol-hexakisphosphate 6-phosphohydrolase
   H2O + myo-inositol hexakisphosphate(12-) <-> myo-inositol 1,3,4,5,6-pentakisphosphate(10-) + phosphate  (cytoplasm)
   Genes: AYS17_RS03325

3. ATP:1-phosphatidyl-1D-myo-inositol-4-phosphate 5-phosphotransferase
   ATP + 1-phosphatidyl-1D-myo-inositol 4-phosphate(3-) <-> ADP + H+ + phosphatidylinositol 4,5-bisphosphate  (cytoplasm)
   Genes: WP_001164278.1

Subsystem: Inositol phosphate metabolism